Cardiolipin Biosynthesis CL(i-14:0/17:0/24:0/24:0) (SMP0237481, PW239227)

Organism: Homo sapiens
Category: Metabolite Pathway / Metabolic

Summary
Cardiolipin (CL) is an important component of the inner mitochondrial membrane where it constitutes about 20% of the total lipid composition. It is essential for the optimal function of numerous enzymes that are involved in mitochondrial energy metabolism (Wikipedia). Cardiolipin biosynthesis occurs mainly in the mitochondria, but there also exists an alternative synthesis route for CDP-diacylglycerol that takes place in the endoplasmic reticulum. This second route may supplement this pathway. All membrane-localized enzymes are coloured dark green in the image. First, dihydroxyacetone phosphate (or glycerone phosphate) from glycolysis is used by the cytosolic enzyme glycerol-3-phosphate dehydrogenase [NAD(+)] to synthesize sn-glycerol 3-phosphate. Second, the mitochondrial outer membrane enzyme glycerol-3-phosphate acyltransferase esterifies an acyl-group to the sn-1 position of sn-glycerol 3-phosphate to form 1-acyl-sn-glycerol 3-phosphate (lysophosphatidic acid or LPA). Third, the enzyme 1-acyl-sn-glycerol-3-phosphate acyltransferase converts LPA into phosphatidic acid (PA or 1,2-diacyl-sn-glycerol 3-phosphate) by esterifying an acyl-group to the sn-2 position of the glycerol backbone. PA is then transferred to the inner mitochondrial membrane to continue cardiolipin synthesis. Fourth, magnesium-dependent phosphatidate cytidylyltransferase catalyzes the conversion of PA into CDP-diacylglycerol. Fifth, CDP-diacylglycerol--glycerol-3-phosphate 3-phosphatidyltransferase synthesizes phosphatidylglycerophosphate (PGP). Sixth, phosphatidylglycerophosphatase and protein-tyrosine phosphatase dephosphorylates PGP to form phosphatidylglycerol (PG). Last, cardiolipin synthase catalyzes the synthesis of cardiolipin by transferring a phosphatidyl group from a second CDP-diacylglycerol to PG. It requires a divalent metal cation cofactor.

Proteins
Glycerol-3-phosphate dehydrogenase [NAD(+)], cytoplasmic (GPD1, P21695); 1-Acyl-sn-glycerol-3-phosphate acyltransferase epsilon (AGPAT5, Q9NUQ2); Phosphatidate cytidylyltransferase 2 (CDS2, O95674); CDP-diacylglycerol--glycerol-3-phosphate 3-phosphatidyltransferase, mitochondrial (PGS1, Q32NB8); Phosphatidylglycerophosphatase and protein-tyrosine phosphatase 1 (PTPMT1, Q8WUK0); Cardiolipin synthase (CRLS1, Q9UJA2); Glycerol-3-phosphate acyltransferase

Genes in the diagram
GPAM

Metabolites
CDP-DG(24:0/24:0); Coenzyme A; Cytidine monophosphate; Cytidine triphosphate; Dihydroxyacetone phosphate; Glycerol 3-phosphate; Heptadecanoyl-CoA; Hydrogen Ion; Isotetradecanoyl-CoA; LysoPA(i-14:0/0:0); NAD; NADH; PG(16:0/16:0); Phosphate; Pyrophosphate; Water

Reactions among these elements
1. Dihydroxyacetone phosphate + NADH => Glycerol 3-phosphate + NAD; catalyst: Glycerol-3-phosphate dehydrogenase [NAD(+)], cytoplasmic (GPD1)
2. Isotetradecanoyl-CoA + Glycerol 3-phosphate => Coenzyme A + LysoPA(i-14:0/0:0); catalyst: Glycerol-3-phosphate acyltransferase (GPAM)

References
PMID 16678169, PMID 21173190, PMID 22409430, PMID 16460752, PMID 24549054, PMID 7772607, PMID 14702039, PMID 17974005